One subsystem of Lactobacillus gasseri MV-22 (Tjmoutinho/Lactobacillus), a genome-scale metabolic model of Lactobacillus gasseri: 3 reactions and 1 gene.
The model file names no subsystems; reactions are grouped by the subsystem or pathway that their identifiers have in BiGG, VMH, KEGG or MetaCyc, so a group may be only a fragment of its pathway.

1. 5-Hydroxykynurenamine decarboxy-lyase, EC 4.1.1.28
   CO2 + 5-Hydroxykynurenamine ⇌ H+ + 5-Hydroxykynurenine  (cytosol)
   Genes: 559301_._5_._peg_._168

2. L-Tryptophan decarboxy-lyase, EC 4.1.1.105, 4.1.1.28
   L-Tryptophan + H+ → CO2 + Tryptamine  (cytosol)
   Genes: 559301_._5_._peg_._168

3. 5-Hydroxy-L-tryptophan decarboxy-lyase, EC 4.1.1.28
   H+ + 5-Hydroxy-L-tryptophan ⇌ CO2 + Serotonin  (cytosol)
   Genes: 559301_._5_._peg_._168

Subsystem: Tryptophan metabolism